Cardiolipin Biosynthesis CL(13:0/i-15:0/a-17:0/19:0) (SMP0625158)

Organism: Rattus norvegicus
Category: Metabolite Pathway / Metabolic
Propagated by homology from SMP0197866

Description
Cardiolipin (CL) is an important component of the inner mitochondrial membrane where it constitutes about 20% of the total lipid composition. It is essential for the optimal function of numerous enzymes that are involved in mitochondrial energy metabolism (Wikipedia). Cardiolipin biosynthesis occurs mainly in the mitochondria, but there also exists an alternative synthesis route for CDP-diacylglycerol that takes place in the endoplasmic reticulum. This second route may supplement this pathway. All membrane-localized enzymes are coloured dark green in the image. First, dihydroxyacetone phosphate (or glycerone phosphate) from glycolysis is used by the cytosolic enzyme glycerol-3-phosphate dehydrogenase [NAD(+)] to synthesize sn-glycerol 3-phosphate. Second, the mitochondrial outer membrane enzyme glycerol-3-phosphate acyltransferase esterifies an acyl-group to the sn-1 position of sn-glycerol 3-phosphate to form 1-acyl-sn-glycerol 3-phosphate (lysophosphatidic acid or LPA). Third, the enzyme 1-acyl-sn-glycerol-3-phosphate acyltransferase converts LPA into phosphatidic acid (PA or 1,2-diacyl-sn-glycerol 3-phosphate) by esterifying an acyl-group to the sn-2 position of the glycerol backbone. PA is then transferred to the inner mitochondrial membrane to continue cardiolipin synthesis. Fourth, magnesium-dependent phosphatidate cytidylyltransferase catalyzes the conversion of PA into CDP-diacylglycerol. Fifth, CDP-diacylglycerol--glycerol-3-phosphate 3-phosphatidyltransferase synthesizes phosphatidylglycerophosphate (PGP). Sixth, phosphatidylglycerophosphatase and protein-tyrosine phosphatase dephosphorylates PGP to form phosphatidylglycerol (PG). Last, cardiolipin synthase catalyzes the synthesis of cardiolipin by transferring a phosphatidyl group from a second CDP-diacylglycerol to PG. It requires a divalent metal cation cofactor.

References
PMID 15057822, PMID 22673903, PMID 15489334, PMID 15632090